One subsystem of AGORA 1.03 Clostridiales sp. 1_7_47FAA, a genome-scale metabolic model of Clostridiales sp. 1_7_47FAA: 8 reactions and 15 genes.

1. 4-amino-5-hydroxymethyl-2-methylpyrimidine synthetase
   5-amino-1-(5-phospho-D-ribosyl)imidazole + H2O → 4-Amino-5-hydroxymethyl-2-methylpyrimidine + glycolaldehyde + 0.5 O2 + phosphate  (cytosol)
   Genes: 457421.5.peg.2200

2. hydroxymethylpyrimidine kinase (ATP), EC 2.7.1.49
   4-Amino-5-hydroxymethyl-2-methylpyrimidine + ATP → 4-Amino-2-methyl-5-phosphomethylpyrimidine + ADP + H+  (cytosol)
   Genes: 457421.5.peg.371

3. phosphomethylpyrimidine kinase, EC 2.7.4.7
   4-Amino-2-methyl-5-phosphomethylpyrimidine + ATP → 2-Methyl-4-amino-5-hydroxymethylpyrimidine diphosphate + ADP  (cytosol)
   Genes: 457421.5.peg.371

4. thiamine-phosphate diphosphorylase, EC 2.5.1.3
   2-Methyl-4-amino-5-hydroxymethylpyrimidine diphosphate + 4-Methyl-5-(2-phosphoethyl)-thiazole + H+ → Diphosphate + Thiamin monophosphate  (cytosol)
   Genes: 457421.5.peg.1778 or 457421.5.peg.3777

5. 4-amino-2-methyl-5-phosphomethylpyrimidine synthetase
   5-amino-1-(5-phospho-D-ribosyl)imidazole + H2O + NAD+ → 4-Amino-2-methyl-5-phosphomethylpyrimidine + 2 Formate + 3 H+ + NADH  (cytosol)
   Genes: 457421.5.peg.2200

6. hydroxyethylthiazole kinase, EC 2.7.1.50
   4-Methyl-5-(2-hydroxyethyl)-thiazole + ATP → 4-Methyl-5-(2-phosphoethyl)-thiazole + ADP + H+  (cytosol)
   Genes: 457421.5.peg.1779

7. thiazole phosphate synthesis
   ATP + L-cysteine + 1-deoxy-D-xylulose 5-phosphate + L-tyrosine → 4-Hydroxy-benzyl alcohol + 4-Methyl-5-(2-phosphoethyl)-thiazole + L-alanine + AMP + CO2 + H2O + H+ + Diphosphate  (cytosol)
   Genes: (457421.5.peg.1497 and 457421.5.peg.3778 and 457421.5.peg.3779 and 457421.5.peg.3780) or (457421.5.peg.2157 and 457421.5.peg.3778 and 457421.5.peg.3779 and 457421.5.peg.3780) or (457421.5.peg.2705 and 457421.5.peg.3778 and 457421.5.peg.3779 and 457421.5.peg.3780) or (457421.5.peg.3122 and 457421.5.peg.3778 and 457421.5.peg.3779 and 457421.5.peg.3780) or (457421.5.peg.3778 and 457421.5.peg.3779 and 457421.5.peg.3780 and 457421.5.peg.416) or (457421.5.peg.3778 and 457421.5.peg.3779 and 457421.5.peg.3780 and 457421.5.peg.5737)

8. Thiamin Pyrophosphokinase (Ec 2.7.6.2)
   ATP + Thiamin → AMP + H+ + Thiamine diphosphate  (cytosol)
   Genes: 457421.5.peg.1604

Genes: 457421.5.peg.2200, 457421.5.peg.1779, 457421.5.peg.371, 457421.5.peg.1497, 457421.5.peg.3778, 457421.5.peg.3779, 457421.5.peg.3780, 457421.5.peg.2157, 457421.5.peg.2705, 457421.5.peg.3122, 457421.5.peg.416, 457421.5.peg.5737, 457421.5.peg.1604, 457421.5.peg.1778, 457421.5.peg.3777

Subsystem: Thiamine metabolism